L_acidophilus_La_14 (BioSystemsUM/lab_models): Purine and Pyrimidine Biosynthesis
Organism: an organism or community that the file does not name
21 reactions and 20 genes.
The model file names no subsystems; reactions are grouped by the subsystem or pathway that their identifiers have in BiGG, VMH, KEGG or MetaCyc, so a group may be only a fragment of its pathway.

- L-Aspartate + Carbamoyl phosphate → N-Carbamoyl-L-aspartate + H+ + Phosphate in the cytoplasm. Aspartate carbamoyltransferase (EC 2.1.3.2), encoded by LA14_1380.
- (S)-Dihydroorotate + H2O ⇌ N-Carbamoyl-L-aspartate + H+ in the cytoplasm. Dihydroorotase (EC 3.5.2.3), encoded by LA14_1379.
- H+ + Orotidine 5-phosphate → CO2 + UMP in the cytoplasm. Orotidine-5'-phosphate decarboxylase (EC 4.1.1.23), encoded by LA14_1383.
- ATP + L-Glutamine + H2O + UTP → ADP + CTP + L-Glutamate + 2 H+ + Phosphate in the cytoplasm. CTP synthase (glutamine) (EC 6.3.4.2), encoded by LA14_0229.
- 5-amino-1-(5-phospho-D-ribosyl)imidazole + ATP + Bicarbonate → 5-phosphoribosyl-5-carboxyaminoimidazole + ADP + H+ + Phosphate in the cytoplasm. Phosphoribosylaminoimidazole carboxylase (EC 6.3.4.18), encoded by LA14_1552.
- 5-phosphoribosyl-5-carboxyaminoimidazole ⇌ 5-amino-1-(5-phospho-D-ribosyl)imidazole-4-carboxylate in the cytoplasm. Phosphoribosylaminoimidazole carboxylase (mutase rxn) (EC 5.4.99.18), encoded by LA14_1553.
- 5-amino-1-(5-phospho-D-ribosyl)imidazole-4-carboxylate + L-Aspartate + ATP → (S)-2-5-Amino-1-(5-phospho-D-ribosyl)imidazole-4-carboxamidosuccinate + ADP + H+ + Phosphate in the cytoplasm. Phosphoribosylaminoimidazolesuccinocarboxamide synthase (EC 6.3.2.6), encoded by LA14_1551.
- (S)-2-5-Amino-1-(5-phospho-D-ribosyl)imidazole-4-carboxamidosuccinate ⇌ 5-Amino-1-(5-Phospho-D-ribosyl)imidazole-4-carboxamide + Fumarate in the cytoplasm. Adenylosuccinate lyase (EC 4.3.2.2), encoded by LA14_1882.
- 10-Formyltetrahydrofolate + 5-Amino-1-(5-Phospho-D-ribosyl)imidazole-4-carboxamide ⇌ 5-Formamido-1-(5-phospho-D-ribosyl)imidazole-4-carboxamide + 5,6,7,8-Tetrahydrofolate in the cytoplasm. Phosphoribosylaminoimidazolecarboxamide formyltransferase (EC 2.1.2.3), encoded by LA14_1544.
- H2O + IMP ⇌ 5-Formamido-1-(5-phospho-D-ribosyl)imidazole-4-carboxamide in the cytoplasm. IMP cyclohydrolase (EC 2.1.2.3, 3.5.4.10), encoded by LA14_1544 or LA14_1544.
- (S)-Dihydroorotate + Fumarate → Orotate + Succinate in the cytoplasm. Fumarate dependent DHORD (EC 1.3.98.1), encoded by LA14_1382.
- Orotidine 5-phosphate + Diphosphate ⇌ Orotate + 5-Phospho-alpha-D-ribose 1-diphosphate in the cytoplasm. Orotate phosphoribosyltransferase (EC 2.4.2.10), encoded by LA14_1384.
- L-Glutamine + H2O + 5-Phospho-alpha-D-ribose 1-diphosphate → L-Glutamate + Diphosphate + 5-Phospho-beta-D-ribosylamine in the cytoplasm. Glutamine phosphoribosyldiphosphate amidotransferase (EC 2.4.2.14), encoded by LA14_1547.
- ATP + Glycine + 5-Phospho-beta-D-ribosylamine → ADP + N1-(5-Phospho-D-ribosyl)glycinamide + H+ + Phosphate in the cytoplasm. Phosphoribosylglycinamide synthase (EC 6.3.4.13), encoded by LA14_1543.
- 10-Formyltetrahydrofolate + N1-(5-Phospho-D-ribosyl)glycinamide → N2-Formyl-N1-(5-phospho-D-ribosyl)glycinamide + H+ + 5,6,7,8-Tetrahydrofolate in the cytoplasm. Phosphoribosylglycinamide formyltransferase (EC 2.1.2.2), encoded by LA14_1545.
- H2O + IMP + NAD+ → H+ + NADH + Xanthosine 5-phosphate in the cytoplasm. IMP dehydrogenase (EC 1.1.1.205), encoded by LA14_0194.
- Ammonium + ATP + Xanthosine 5-phosphate → AMP + GMP + 2 H+ + Diphosphate in the cytoplasm. GMP synthase (EC 6.3.5.2), encoded by LA14_0239 or LA14_0155 or LA14_1066.
- GMP + 2 H+ + NADPH → Ammonium + IMP + NADP+ in the cytoplasm. GMP reductase (EC 1.7.1.7), encoded by LA14_1884.
- L-Aspartate + GTP + IMP → N6-(1,2-Dicarboxyethyl)-AMP + GDP + 2 H+ + Phosphate in the cytoplasm. Adenylosuccinate synthase (EC 6.3.4.4), encoded by LA14_1883.
- N6-(1,2-Dicarboxyethyl)-AMP → AMP + Fumarate in the cytoplasm. Adenylsuccinate lyase (EC 4.3.2.2), encoded by LA14_1882.
- ATP + L-Glutamine + H2O + Xanthosine 5-phosphate → AMP + L-Glutamate + GMP + 2 H+ + Diphosphate in the cytoplasm. GMP synthase (EC 6.3.5.2), encoded by LA14_0239 or LA14_1066 or LA14_0155.